Fatty acid synthesis in Streptococcus pneumoniae GA18068
Subsystem of AGORA2 Streptococcus pneumoniae GA18068, a genome-scale metabolic model of Streptococcus pneumoniae GA18068, version 2.01. It holds 92 reactions and 3 genes.

1. 10-methyl-undecanoyl-ACPmalonyl-[acyl-carrier-protein] C-acyltransferase (decarboxylating), EC 2.3.1.41
   10-methyl-undecanoyl-ACP + H+ + Malonyl-[acyl-carrier protein] → 12-methyl-3-oxo-tridecanoyl-ACP + acyl carrier protein + CO2  (cytosol)
   Genes: CN40_RS05195 and CN40_RS05220

2. 12-methyl-3-oxo-tridecanoyl-ACPNADP+ oxidoreductase, EC 1.1.1.100
   12-methyl-3-oxo-tridecanoyl-ACP + H+ + NADPH ⇌ 12-methyl-3-hydroxy-tridecanoyl-ACP + NADP+  (cytosol)
   Genes: CN40_RS05215

3. 12-methyl-tridecanoyl-ACPmalonyl-[acyl-carrier-protein] C-acyltransferase (decarboxylating), EC 2.3.1.41
   12-methyl-tridecanoyl-ACP + H+ + Malonyl-[acyl-carrier protein] → 14-methyl-3-oxo-pentadecanoyl-ACP + acyl carrier protein + CO2  (cytosol)
   Genes: CN40_RS05220 and CN40_RS05195

4. 14-methyl-3-oxo-pentadecanoyl-ACPNADP+ oxidoreductase, EC 1.1.1.100
   14-methyl-3-oxo-pentadecanoyl-ACP + H+ + NADPH ⇌ 14-methyl-3-hydroxy-pentadecanoyl-ACP + NADP+  (cytosol)
   Genes: CN40_RS05215

5. 2-methylpropionyl-ACPmalonyl-[acyl-carrier-protein] C-acyltransferase (decarboxylating), EC 2.3.1.41
   2-methylpropionyl-ACP,isobutyryl-ACP + H+ + Malonyl-[acyl-carrier protein] → 4-methyl-3-oxo-pentanoyl-ACP + acyl carrier protein + CO2  (cytosol)
   Genes: CN40_RS05195 and CN40_RS05220

6. 4-methyl-3-oxo-pentanoyl-ACPNADP+ oxidoreductase, EC 1.1.1.100
   4-methyl-3-oxo-pentanoyl-ACP + H+ + NADPH ⇌ 4-methyl-3-hydroxy-pentanoyl-ACP + NADP+  (cytosol)
   Genes: CN40_RS05215

7. 3-methylbutanoyl-ACPmalonyl-[acyl-carrier-protein] C-acyltransferase (decarboxylating), EC 2.3.1.41
   3-methylbutanoyl-ACP,isovaleryl-ACP + H+ + Malonyl-[acyl-carrier protein] → 5-methyl-3-oxo-hexanoyl-ACP + acyl carrier protein + CO2  (cytosol)
   Genes: CN40_RS05195 and CN40_RS05220

8. 5-methyl-3-oxo-hexanoyl-ACPNADP+ oxidoreductase, EC 1.1.1.100
   5-methyl-3-oxo-hexanoyl-ACP + H+ + NADPH ⇌ 5-methyl-3-hydroxy-hexanoyl-ACP + NADP+  (cytosol)
   Genes: CN40_RS05215

9. 5-methyl-3-hydroxy-hexanoyl-ACP hydro-lyase, EC 4.2.1.59
   5-methyl-3-hydroxy-hexanoyl-ACP → 5-methyl-trans-hex-2-enoyl-ACP + H2O  (cytosol)

10. 5mthex2eACP[c][e]:nad[c]P+ oxidoreductase (A-specific), EC 1.3.1.10
   5-methyl-trans-hex-2-enoyl-ACP + H+ + NADPH → 5-methyl-hexanoyl-ACP + NADP+  (cytosol)

11. 5-methyl-hexanoyl-ACPmalonyl-[acyl-carrier-protein] C-acyltransferase (decarboxylating), EC 2.3.1.41
   5-methyl-hexanoyl-ACP + H+ + Malonyl-[acyl-carrier protein] → 7-methyl-3-oxo-octanoyl-ACP + acyl carrier protein + CO2  (cytosol)
   Genes: CN40_RS05195 and CN40_RS05220

12. 7-methyl-3-oxo-octanoyl-ACPNADP+ oxidoreductase, EC 1.1.1.100
   7-methyl-3-oxo-octanoyl-ACP + H+ + NADPH ⇌ 7-methyl-3-hydroxy-octanoyl-ACP + NADP+  (cytosol)
   Genes: CN40_RS05215

13. 7-methyl-3-hydroxy-octanoyl-ACP hydro-lyase, EC 4.2.1.59
   7-methyl-3-hydroxy-octanoyl-ACP → 7-methyl-trans-oct-2-enoyl-ACP + H2O  (cytosol)

14. 7mtoct2eACP[c][e]:nad[c]P+ oxidoreductase (A-specific), EC 1.3.1.10
   7-methyl-trans-oct-2-enoyl-ACP + H+ + NADPH → 7-methyl-octanoyl-ACP + NADP+  (cytosol)

15. 7-methyl-octanoyl-ACPmalonyl-[acyl-carrier-protein] C-acyltransferase (decarboxylating), EC 2.3.1.41
   7-methyl-octanoyl-ACP + H+ + Malonyl-[acyl-carrier protein] → 9-methyl-3-oxo-decanoyl-ACP + acyl carrier protein + CO2  (cytosol)
   Genes: CN40_RS05220 and CN40_RS05195

16. 9-methyl-3-oxo-decanoyl-ACPNADP+ oxidoreductase, EC 1.1.1.100
   9-methyl-3-oxo-decanoyl-ACP + H+ + NADPH ⇌ 9-methyl-3-hydroxy-decanoyl-ACP + NADP+  (cytosol)
   Genes: CN40_RS05215

17. 9-methyl-3-hydroxy-decanoyl-ACP hydro-lyase, EC 4.2.1.59
   9-methyl-3-hydroxy-decanoyl-ACP → 9-methyl-trans-dec-2-enoyl-ACP + H2O  (cytosol)

18. 9-methyl-trans-dec-2-enoyl-ACPNAD+ oxidoreductase (A-specific), EC 1.3.1.9
   9-methyl-trans-dec-2-enoyl-ACP + H+ + NADH → 9-methyl-decanoyl-ACP + NAD+  (cytosol)

19. 9-methyl-decanoyl-ACPmalonyl-[acyl-carrier-protein] C-acyltransferase (decarboxylating), EC 2.3.1.41
   9-methyl-decanoyl-ACP + H+ + Malonyl-[acyl-carrier protein] → 11-methyl-3-oxo-dodecanoyl-ACP + acyl carrier protein + CO2  (cytosol)
   Genes: CN40_RS05195 and CN40_RS05220

20. 11-methyl-3-oxo-dodecanoyl-ACPNADP+ oxidoreductase, EC 1.1.1.100
   11-methyl-3-oxo-dodecanoyl-ACP + H+ + NADPH ⇌ 11-methyl-3-hydroxy-dodecanoyl-ACP + NADP+  (cytosol)
   Genes: CN40_RS05215

21. 11-methyl-3-hydroxy-dodecanoyl-ACP hydro-lyase, EC 4.2.1.59
   11-methyl-3-hydroxy-dodecanoyl-ACP → 11-methyl-trans-dodec-2-enoyl-ACP + H2O  (cytosol)

22. 11-methyl-trans-dodec-2-enoyl-ACPNAD+ oxidoreductase (A-specific), EC 1.3.1.9
   11-methyl-trans-dodec-2-enoyl-ACP + H+ + NADH → 11-methyl-dodecanoyl-ACP + NAD+  (cytosol)

23. 11-methyl-dodecanoyl-ACPmalonyl-[acyl-carrier-protein] C-acyltransferase (decarboxylating), EC 2.3.1.41
   11-methyl-dodecanoyl-ACP + H+ + Malonyl-[acyl-carrier protein] → 13-methyl-3-oxo-tetra-decanoyl-ACP + acyl carrier protein + CO2  (cytosol)
   Genes: CN40_RS05195 and CN40_RS05220

24. 13-methyl-3-oxo-tetra-decanoyl-ACPNADP+ oxidoreductase, EC 1.1.1.100
   13-methyl-3-oxo-tetra-decanoyl-ACP + H+ + NADPH ⇌ 13-methyl-3-hydroxy-tetra-decanoyl-ACP + NADP+  (cytosol)
   Genes: CN40_RS05215

25. 13-methyl-3-hydroxy-tetra-decanoyl-ACP hydro-lyase, EC 4.2.1.59
   13-methyl-3-hydroxy-tetra-decanoyl-ACP → 13-methyl-trans-tetra-dec-2-enoyl-ACP + H2O  (cytosol)

26. 13-methyl-trans-tetra-dec-2-enoyl-ACPNAD+ oxidoreductase (A-specific), EC 1.3.1.9
   13-methyl-trans-tetra-dec-2-enoyl-ACP + H+ + NADH → 13-methyl-tetra-decanoyl-ACP + NAD+  (cytosol)

27. 13-methyl-tetra-decanoyl-ACPmalonyl-[acyl-carrier-protein] C-acyltransferase (decarboxylating), EC 2.3.1.41
   13-methyl-tetra-decanoyl-ACP + H+ + Malonyl-[acyl-carrier protein] → 15-methyl-3-oxo-hexa-decanoyl-ACP + acyl carrier protein + CO2  (cytosol)
   Genes: CN40_RS05195 and CN40_RS05220

28. 15-methyl-3-oxo-hexa-decanoyl-ACPNADP+ oxidoreductase, EC 1.1.1.100
   15-methyl-3-oxo-hexa-decanoyl-ACP + H+ + NADPH ⇌ 15-methyl-3-hydroxy-hexa-decanoyl-ACP + NADP+  (cytosol)
   Genes: CN40_RS05215

29. 15-methyl-3-hydroxy-hexa-decanoyl-ACP hydro-lyase, EC 4.2.1.59
   15-methyl-3-hydroxy-hexa-decanoyl-ACP → 15-methyl-trans-hexa-dec-2-enoyl-ACP + H2O  (cytosol)

30. 15mtpalm2eACP[c][e]:nad[c]P+ oxidoreductase (A-specific), EC 1.3.1.10
   15-methyl-trans-hexa-dec-2-enoyl-ACP + H+ + NADPH → 15-methyl-hexa-decanoyl-ACP + NADP+  (cytosol)

31. 4-methyl-3-oxo-hexanoyl-ACPmalonyl-[acyl-carrier-protein] C-acyltransferase (decarboxylating), EC 2.3.1.41
   2-methylbutanoyl-ACP,2-methylbutyryl-ACP + H+ + Malonyl-[acyl-carrier protein] → 4-methyl-3-oxo-hexanoyl-ACP + acyl carrier protein + CO2  (cytosol)
   Genes: CN40_RS05220 and CN40_RS05195

32. 4-methyl-3-oxo-hexanoyl-ACPNADP+ oxidoreductase, EC 1.1.1.100
   4-methyl-3-oxo-hexanoyl-ACP + H+ + NADPH ⇌ 4-methyl-3-hydroxy-hexanoyl-ACP + NADP+  (cytosol)
   Genes: CN40_RS05215

33. 4-methyl-3-hydroxy-hexanoyl-ACP hydro-lyase, EC 4.2.1.59
   4-methyl-3-hydroxy-hexanoyl-ACP → 4-methyl-trans-hex-2-enoyl-ACP + H2O  (cytosol)

34. 4mthex2eACP[c][e]:nad[c]P+ oxidoreductase (A-specific), EC 1.3.1.10
   4-methyl-trans-hex-2-enoyl-ACP + H+ + NADPH → 4-methyl-hexanoyl-ACP + NADP+  (cytosol)

35. 4-methyl-hexanoyl-ACPmalonyl-[acyl-carrier-protein] C-acyltransferase (decarboxylating), EC 2.3.1.41
   4-methyl-hexanoyl-ACP + H+ + Malonyl-[acyl-carrier protein] → 6-methyl-3-oxo-octanoyl-ACP + acyl carrier protein + CO2  (cytosol)
   Genes: CN40_RS05220 and CN40_RS05195

36. 6-methyl-3-oxo-octanoyl-ACPNADP+ oxidoreductase, EC 1.1.1.100
   6-methyl-3-oxo-octanoyl-ACP + H+ + NADPH ⇌ 6-methyl-3-hydroxy-octanoyl-ACP + NADP+  (cytosol)
   Genes: CN40_RS05215

37. 6-methyl-3-hydroxy-octanoyl-ACP hydro-lyase, EC 4.2.1.59
   6-methyl-3-hydroxy-octanoyl-ACP → 6-methyl-trans-oct-2-enoyl-ACP + H2O  (cytosol)

38. 6-methyl-trans-oct-2-enoyl-ACPNAD+ oxidoreductase (A-specific), EC 1.3.1.9
   6-methyl-trans-oct-2-enoyl-ACP + H+ + NADH → 6-methyl-octanoyl-ACP + NAD+  (cytosol)

39. 6-methyl-octanoyl-ACPmalonyl-[acyl-carrier-protein] C-acyltransferase (decarboxylating), EC 2.3.1.41
   6-methyl-octanoyl-ACP + H+ + Malonyl-[acyl-carrier protein] → 8-methyl-3-oxo-decanoyl-ACP + acyl carrier protein + CO2  (cytosol)
   Genes: CN40_RS05220 and CN40_RS05195

40. 8-methyl-3-oxo-decanoyl-ACPNADP+ oxidoreductase, EC 1.1.1.100
   8-methyl-3-oxo-decanoyl-ACP + H+ + NADPH ⇌ 8-methyl-3-hydroxy-decanoyl-ACP + NADP+  (cytosol)
   Genes: CN40_RS05215

41. 8-methyl-3-hydroxy-decanoyl-ACP hydro-lyase, EC 4.2.1.59
   8-methyl-3-hydroxy-decanoyl-ACP → 8-methyl-trans-dec-2-enoyl-ACP + H2O  (cytosol)

42. 8-methyl-trans-dec-2-enoyl-ACPNAD+ oxidoreductase (A-specific), EC 1.3.1.9
   8-methyl-trans-dec-2-enoyl-ACP + H+ + NADH → 8-methyl-decanoyl-ACP + NAD+  (cytosol)

43. 8-methyl-decanoyl-ACPmalonyl-[acyl-carrier-protein] C-acyltransferase (decarboxylating), EC 2.3.1.41
   8-methyl-decanoyl-ACP + H+ + Malonyl-[acyl-carrier protein] → 10-methyl-3-oxo-dodecanoyl-ACP + acyl carrier protein + CO2  (cytosol)
   Genes: CN40_RS05220 and CN40_RS05195

44. 10-methyl-3-oxo-dodecanoyl-ACPNADP+ oxidoreductase, EC 1.1.1.100
   10-methyl-3-oxo-dodecanoyl-ACP + H+ + NADPH ⇌ 10-methyl-3-hydroxy-dodecanoyl-ACP + NADP+  (cytosol)
   Genes: CN40_RS05215

45. 10-methyl-3-hydroxy-dodecanoyl-ACP hydro-lyase, EC 4.2.1.59
   10-methyl-3-hydroxy-dodecanoyl-ACP → 10-methyl-trans-dodec-2-enoyl-ACP + H2O  (cytosol)

46. 10mtddec2eACP[c][e]:nad[c]P+ oxidoreductase (A-specific), EC 1.3.1.10
   10-methyl-trans-dodec-2-enoyl-ACP + H+ + NADPH → 10-methyl-dodecanoyl-ACP + NADP+  (cytosol)

47. 10-methyl-dodecanoyl-ACPmalonyl-[acyl-carrier-protein] C-acyltransferase (decarboxylating), EC 2.3.1.41
   10-methyl-dodecanoyl-ACP + H+ + Malonyl-[acyl-carrier protein] → 12-methyl-3-oxo-tetra-decanoyl-ACP + acyl carrier protein + CO2  (cytosol)
   Genes: CN40_RS05220 and CN40_RS05195

48. 12-methyl-3-oxo-tetra-decanoyl-ACPNADP+ oxidoreductase, EC 1.1.1.100
   12-methyl-3-oxo-tetra-decanoyl-ACP + H+ + NADPH ⇌ 12-methyl-3-hydroxy-tetra-decanoyl-ACP + NADP+  (cytosol)
   Genes: CN40_RS05215

49. 12-methyl-3-hydroxy-tetra-decanoyl-ACP hydro-lyase, EC 4.2.1.59
   12-methyl-3-hydroxy-tetra-decanoyl-ACP → 12-methyl-trans-tetra-dec-2-enoyl-ACP + H2O  (cytosol)

50. 12-methyl-trans-tetra-dec-2-enoyl-ACPNAD+ oxidoreductase (A-specific), EC 1.3.1.9
   12-methyl-trans-tetra-dec-2-enoyl-ACP + H+ + NADH → 12-methyl-tetra-decanoyl-ACP + NAD+  (cytosol)

51. 12-methyl-tetra-decanoyl-ACPmalonyl-[acyl-carrier-protein] C-acyltransferase (decarboxylating), EC 2.3.1.41
   12-methyl-tetra-decanoyl-ACP + H+ + Malonyl-[acyl-carrier protein] → 14-methyl-3-oxo-hexa-decanoyl-ACP + acyl carrier protein + CO2  (cytosol)
   Genes: CN40_RS05195 and CN40_RS05220

52. 14-methyl-3-oxo-hexa-decanoyl-ACPNADP+ oxidoreductase, EC 1.1.1.100
   14-methyl-3-oxo-hexa-decanoyl-ACP + H+ + NADPH ⇌ 14-methyl-3-hydroxy-hexa-decanoyl-ACP + NADP+  (cytosol)
   Genes: CN40_RS05215

53. 14-methyl-3-hydroxy-hexa-decanoyl-ACP hydro-lyase, EC 4.2.1.59
   14-methyl-3-hydroxy-hexa-decanoyl-ACP → 14-methyl-trans-hexa-dec-2-enoyl-ACP + H2O  (cytosol)

54. 14mtpalm2eACP[c][e]:nad[c]P+ oxidoreductase (A-specific), EC 1.3.1.10
   14-methyl-trans-hexa-dec-2-enoyl-ACP + H+ + NADPH → 14-methyl-hexa-decanoyl-ACP + NADP+  (cytosol)

55. 4-methyl-pentanoyl-ACPmalonyl-[acyl-carrier-protein] C-acyltransferase (decarboxylating), EC 2.3.1.41
   4-methyl-pentanoyl-ACP + H+ + Malonyl-[acyl-carrier protein] → 6-methyl-3-oxo-heptanoyl-ACP + acyl carrier protein + CO2  (cytosol)
   Genes: CN40_RS05195 and CN40_RS05220

56. 6-methyl-3-oxo-heptanoyl-ACPNADP+ oxidoreductase, EC 1.1.1.100
   6-methyl-3-oxo-heptanoyl-ACP + H+ + NADPH ⇌ 6-methyl-3-hydroxy-heptanoyl-ACP + NADP+  (cytosol)
   Genes: CN40_RS05215

57. 6-methyl-heptanoyl-ACPmalonyl-[acyl-carrier-protein] C-acyltransferase (decarboxylating), EC 2.3.1.41
   6-methyl-heptanoyl-ACP + H+ + Malonyl-[acyl-carrier protein] → 8-methyl-3-oxo-nonanoyl-ACP + acyl carrier protein + CO2  (cytosol)
   Genes: CN40_RS05195 and CN40_RS05220

58. 8-methyl-3-oxo-nonanoyl-ACPNADP+ oxidoreductase, EC 1.1.1.100
   8-methyl-3-oxo-nonanoyl-ACP + H+ + NADPH ⇌ 8-methyl-3-hydroxy-nonanoyl-ACP + NADP+  (cytosol)
   Genes: CN40_RS05215

59. 8-methyl-nonanoyl-ACPmalonyl-[acyl-carrier-protein] C-acyltransferase (decarboxylating), EC 2.3.1.41
   8-methyl-nonanoyl-ACP + H+ + Malonyl-[acyl-carrier protein] → 10-methyl-3-oxo-undecanoyl-ACP + acyl carrier protein + CO2  (cytosol)
   Genes: CN40_RS05220 and CN40_RS05195

60. 10-methyl-3-oxo-undecanoyl-ACPNADP+ oxidoreductase, EC 1.1.1.100
   10-methyl-3-oxo-undecanoyl-ACP + H+ + NADPH ⇌ 10-methyl-3-hydroxy-undecanoyl-ACP + NADP+  (cytosol)
   Genes: CN40_RS05215

61. beta-ketoacyl-ACP synthase, EC 2.3.1.41
   Acetyl-ACP + H+ + Malonyl-[acyl-carrier protein] → acyl carrier protein + Acetoacetyl-ACP + CO2  (cytosol)
   Genes: CN40_RS05195 and CN40_RS05220

62. 3-oxoacyl-[acyl-carrier-protein] reductase (n-C4:0), EC 1.1.1.100
   Acetoacetyl-ACP + H+ + NADPH ⇌ (3R)-3-Hydroxyacyl-[acyl-carrier protein] + NADP+  (cytosol)
   Genes: CN40_RS05215

63. 3-hydroxyacyl-[acyl-carrier-protein] dehydratase (n-C4:0), EC 4.2.1.59
   (3R)-3-Hydroxyacyl-[acyl-carrier protein] → But-2-enoyl-[acyl-carrier protein] + H2O  (cytosol)

64. enoyl-[acyl-carrier-protein] reductase (NADH) (n-C4:0), EC 1.3.1.9
   But-2-enoyl-[acyl-carrier protein] + H+ + NADH → Butyryl-ACP (n-C4:0ACP) + NAD+  (cytosol)

65. 3-oxoacyl-[acyl-carrier-protein] synthase (n-C6:0), EC 2.3.1.41
   Butyryl-ACP (n-C4:0ACP) + H+ + Malonyl-[acyl-carrier protein] → 3-Oxohexanoyl-[acyl-carrier protein] + acyl carrier protein + CO2  (cytosol)
   Genes: CN40_RS05195 and CN40_RS05220

66. 3-oxoacyl-[acyl-carrier-protein] reductase (n-C6:0), EC 1.1.1.100
   3-Oxohexanoyl-[acyl-carrier protein] + H+ + NADPH ⇌ (R)-3-Hydroxyhexanoyl-[acyl-carrier protein] + NADP+  (cytosol)
   Genes: CN40_RS05215

67. 3-hydroxyacyl-[acyl-carrier-protein] dehydratase (n-C6:0), EC 4.2.1.59
   (R)-3-Hydroxyhexanoyl-[acyl-carrier protein] → H2O + trans-Hex-2-enoyl-[acyl-carrier protein]  (cytosol)

68. enoyl-[acyl-carrier-protein] reductase (NADH) (n-C6:0), EC 1.3.1.9
   H+ + NADH + trans-Hex-2-enoyl-[acyl-carrier protein] → Hexanoyl-ACP (n-C6:0ACP) + NAD+  (cytosol)

69. 3-oxoacyl-[acyl-carrier-protein] synthase (n-C8:0), EC 2.3.1.41
   H+ + Hexanoyl-ACP (n-C6:0ACP) + Malonyl-[acyl-carrier protein] → 3-Oxooctanoyl-[acyl-carrier protein] + acyl carrier protein + CO2  (cytosol)
   Genes: CN40_RS05220 and CN40_RS05195

70. 3-oxoacyl-[acyl-carrier-protein] reductase (n-C8:0), EC 1.1.1.100
   3-Oxooctanoyl-[acyl-carrier protein] + H+ + NADPH ⇌ (R)-3-Hydroxyoctanoyl-[acyl-carrier protein] + NADP+  (cytosol)
   Genes: CN40_RS05215

71. 3-hydroxyacyl-[acyl-carrier-protein] dehydratase (n-C8:0), EC 4.2.1.59
   (R)-3-Hydroxyoctanoyl-[acyl-carrier protein] → H2O + trans-Oct-2-enoyl-[acyl-carrier protein]  (cytosol)

72. enoyl-[acyl-carrier-protein] reductase (NADH) (n-C8:0), EC 1.3.1.9
   H+ + NADH + trans-Oct-2-enoyl-[acyl-carrier protein] → NAD+ + Octanoyl-ACP (n-C8:0ACP)  (cytosol)

73. 3-oxoacyl-[acyl-carrier-protein] synthase (n-C10:0), EC 2.3.1.41
   H+ + Malonyl-[acyl-carrier protein] + Octanoyl-ACP (n-C8:0ACP) → 3-Oxodecanoyl-[acyl-carrier protein] + acyl carrier protein + CO2  (cytosol)
   Genes: CN40_RS05220 and CN40_RS05195

74. 3-oxoacyl-[acyl-carrier-protein] reductase (n-C10:0), EC 1.1.1.100
   3-Oxodecanoyl-[acyl-carrier protein] + H+ + NADPH ⇌ (R)-3-Hydroxydecanoyl-[acyl-carrier protein] + NADP+  (cytosol)
   Genes: CN40_RS05215

75. 3-hydroxyacyl-[acyl-carrier-protein] dehydratase (n-C10:0), EC 4.2.1.59
   (R)-3-Hydroxydecanoyl-[acyl-carrier protein] → H2O + trans-Dec-2-enoyl-[acyl-carrier protein]  (cytosol)

76. enoyl-[acyl-carrier-protein] reductase (NADH) (n-C10:0), EC 1.3.1.9
   H+ + NADH + trans-Dec-2-enoyl-[acyl-carrier protein] → Decanoyl-ACP (n-C10:0ACP) + NAD+  (cytosol)

77. 3-oxoacyl-[acyl-carrier-protein] synthase (n-C12:0), EC 2.3.1.41
   Decanoyl-ACP (n-C10:0ACP) + H+ + Malonyl-[acyl-carrier protein] → 3-Oxododecanoyl-[acyl-carrier protein] + acyl carrier protein + CO2  (cytosol)
   Genes: CN40_RS05195 and CN40_RS05220

78. 3-oxoacyl-[acyl-carrier-protein] reductase (n-C12:0), EC 1.1.1.100
   3-Oxododecanoyl-[acyl-carrier protein] + H+ + NADPH ⇌ (R)-3-Hydroxydodecanoyl-[acyl-carrier protein] + NADP+  (cytosol)
   Genes: CN40_RS05215

79. 3-hydroxyacyl-[acyl-carrier-protein] dehydratase (n-C12:0), EC 4.2.1.59
   (R)-3-Hydroxydodecanoyl-[acyl-carrier protein] → H2O + trans-Dodec-2-enoyl-[acyl-carrier protein]  (cytosol)

80. enoyl-[acyl-carrier-protein] reductase (NADH) (n-C12:0), EC 1.3.1.9
   H+ + NADH + trans-Dodec-2-enoyl-[acyl-carrier protein] → Dodecanoyl-ACP (n-C12:0ACP) + NAD+  (cytosol)

81. 3-oxoacyl-[acyl-carrier-protein] synthase (n-C14:0), EC 2.3.1.41
   Dodecanoyl-ACP (n-C12:0ACP) + H+ + Malonyl-[acyl-carrier protein] → 3-Oxotetradecanoyl-[acyl-carrier protein] + acyl carrier protein + CO2  (cytosol)
   Genes: CN40_RS05195 and CN40_RS05220

82. 3-oxoacyl-[acyl-carrier-protein] reductase (n-C14:0), EC 1.1.1.100
   3-Oxotetradecanoyl-[acyl-carrier protein] + H+ + NADPH ⇌ (R)-3-Hydroxytetradecanoyl-[acyl-carrier protein] + NADP+  (cytosol)
   Genes: CN40_RS05215

83. 3-hydroxyacyl-[acyl-carrier-protein] dehydratase (n-C14:0), EC 4.2.1.59
   (R)-3-Hydroxytetradecanoyl-[acyl-carrier protein] → H2O + trans-Tetradec-2-enoyl-[acyl-carrier protein]  (cytosol)

84. enoyl-[acyl-carrier-protein] reductase (NADH) (n-C14:0), EC 1.3.1.9
   H+ + NADH + trans-Tetradec-2-enoyl-[acyl-carrier protein] → Myristoyl-ACP (n-C14:0ACP) + NAD+  (cytosol)

85. 3-oxoacyl-[acyl-carrier-protein] synthase (n-C16:0), EC 2.3.1.41
   H+ + Malonyl-[acyl-carrier protein] + Myristoyl-ACP (n-C14:0ACP) → 3-Oxohexadecanoyl-[acyl-carrier protein] + acyl carrier protein + CO2  (cytosol)
   Genes: CN40_RS05195 and CN40_RS05220

86. 3-oxoacyl-[acyl-carrier-protein] reductase (n-C16:0), EC 1.1.1.100
   3-Oxohexadecanoyl-[acyl-carrier protein] + H+ + NADPH ⇌ R-3-hydroxypalmitoyl-[acyl-carrier protein] + NADP+  (cytosol)
   Genes: CN40_RS05215

87. 3-hydroxyacyl-[acyl-carrier-protein] dehydratase (n-C16:0), EC 4.2.1.59
   R-3-hydroxypalmitoyl-[acyl-carrier protein] → H2O + trans-Hexadec-2-enoyl-[acyl-carrier protein]  (cytosol)

88. enoyl-[acyl-carrier-protein] reductase (NADH) (n-C16:0), EC 1.3.1.9
   H+ + NADH + trans-Hexadec-2-enoyl-[acyl-carrier protein] → NAD+ + Palmitoyl-ACP (n-C16:0ACP)  (cytosol)

89. 3-oxoacyl-[acyl-carrier-protein] synthase (n-C18:0), EC 2.3.1.41
   H+ + Malonyl-[acyl-carrier protein] + Palmitoyl-ACP (n-C16:0ACP) → 3-Oxooctadecanoyl-[acyl-carrier protein] + acyl carrier protein + CO2  (cytosol)
   Genes: CN40_RS05195 and CN40_RS05220

90. 3-oxoacyl-[acyl-carrier-protein] reductase (n-C18:0), EC 1.1.1.100
   3-Oxooctadecanoyl-[acyl-carrier protein] + H+ + NADPH ⇌ (R)-3-Hydroxyoctadecanoyl-[acyl-carrier protein] + NADP+  (cytosol)
   Genes: CN40_RS05215

91. 3-hydroxyacyl-[acyl-carrier-protein] dehydratase (n-C18:0), EC 4.2.1.59
   (R)-3-Hydroxyoctadecanoyl-[acyl-carrier protein] → H2O + trans-octadec-2-enoyl-[acyl-carrier protein]  (cytosol)

92. enoyl-[acyl-carrier-protein] reductase (NADH) (n-C18:0), EC 1.3.1.9
   H+ + NADH + trans-octadec-2-enoyl-[acyl-carrier protein] → NAD+ + Octadecanoyl-ACP (n-C18:0ACP)  (cytosol)